SRR22360825_bin.2 (ParkinsonLab/Chicken_microbiome): thiazole component of thiamine diphosphate biosynthesis I
Organism: an organism or community that the file does not name
3 reactions and 2 genes.

- H+ + Pyruvate + Glyceraldehyde3-phosphate -> CO2 + 1-deoxy-D-xylulose5-phosphate in the cytosol. 1-Deoxy-D-xylulose-5-phosphate pyruvate-lyase (carboxylating) (EC 2.2.1.7, 4.1.3.37), encoded by k141_6156_1_1317. KEGG R05636; MetaNetX MNXR97831.
- L-Cysteine + a [ThiI sulfur-carrier protein]-L-cysteine -> L-Alanine + a ThiI persulfide in the cytosol. RXN-9787 (EC 2.8.1.7), encoded by k141_52202_2769_1567.
- a ThiI persulfide + Adenylated-ThiS-Proteins + 2 Reducedferredoxin -> AMP + a [ThiI sulfur-carrier protein]-L-cysteine + C-terminal Gly-NH-CH(2)-C(O)SH residue + 2 Oxidizedferredoxin in the cytosol. RXN-9788 (EC 2.8.1.7), encoded by k141_52202_2769_1567.